One subsystem of AGORA2 Acinetobacter baumannii Naval 17, a genome-scale metabolic model of Acinetobacter baumannii Naval 17, version 2.01: 13 reactions and 7 genes.

reaction | equation | compartment | EC | gene rule | PMID
Cobinamide adenyltransferase | ATP + Cobinamide + H+ ⇌ Adenosyl cobinamide + triphosphate(5-) | cytosol | 2.5.1.17 | - | -
Adenosyl cobinamide kinase | Adenosyl cobinamide + ATP → Adenosyl cobinamide phosphate + ADP + H+ | cytosol | 2.7.1.156 | ACINNAV7_RS22730 | -
Adenosyl cobinamide phosphate guanyltransferase | Adenosyl cobinamide phosphate + GTP + H+ → Adenosine-GDP-cobinamide + Diphosphate | cytosol | 2.7.1.156 | 903896.3.3674_35.peg | -
Adenosylcobalamin 5-phosphate synthase | Adenosine-GDP-cobinamide + N1-(alpha-D-ribosyl)-5,6-dimethylbenzimidazole → Adenosylcobalamin + GMP + H+ | cytosol | 3.1.3.73 | 903896.3.3678_37.peg | -
Adenosyl cobinamide kinase (GTP) | Adenosyl cobinamide + GTP → Adenosyl cobinamide phosphate + GDP + H+ | cytosol | 2.7.1.156 | ACINNAV7_RS22730 | -
Oxygen Independent coproporphyrinogen-III oxidase | 2 S-Adenosyl-L-methionine + Coproporphyrinogen III → 2 CO2 + 2 5-Deoxyadenosine + 2 L-methionine + Protoporphyrinogen IX | cytosol | 1.3.99.22 | - | -
protoporphyrinogen oxidase (anaerobic) | 3 Fumarate + Protoporphyrinogen IX → Protoporphyrin + 3 Succinate | cytosol | 1.3.3.4 | - | -
cob(I)yrinic acid a,c-diamide adenosyltransferase | ATP + Cob(I)yrinate a,c diamide + H+ → Adenosyl cobyrinate diamide + triphosphate(5-) | cytosol | 2.5.1.17 | 903896.3.632_30.peg | -
alpha-ribazole 5-phosphate phosphatase | N1-(5-Phospho-alpha-D-ribosyl)-5,6-dimethylbenzimidazole + H2O → phosphate + N1-(alpha-D-ribosyl)-5,6-dimethylbenzimidazole | cytosol | 3.1.3.- | ACINNAV7_RS22740 | -
S adenosyl L methionine uroporphyrinogen III C methyltransferase | S-Adenosyl-L-methionine + Uroporphyrinogen III ⇌ S-Adenosyl-L-homocysteine + H+ + Precorrin 1 | cytosol | - | ACINNAV7_RS07095 | -
S adenosyl L methionine precorrin 1 C methyltransferase | S-Adenosyl-L-methionine + Precorrin 1 ⇌ S-Adenosyl-L-homocysteine + dihydrosirohydrochlorin | cytosol | - | ACINNAV7_RS07095 | -
sirohydrochlorin dehydrogenase (NAD) | dihydrosirohydrochlorin + NAD+ → H+ + NADH + sirohydrochlorin | cytosol | 1.3.1.76, 2.1.1.107 | 903896.3.466_1_2.peg or 903896.3.466_1_2.peg | -
sirohydrochlorin ferrochelatase | Fe2+ + sirohydrochlorin → 3 H+ + Siroheme | cytosol | 2.1.1.107, 1.3.1.76, 4.99.1.4 | ACINNAV7_RS07095 | -

Genes: 903896.3.3674_35.peg, ACINNAV7_RS22730, 903896.3.3678_37.peg, 903896.3.632_30.peg, ACINNAV7_RS07095, ACINNAV7_RS22740, 903896.3.466_1_2.peg

Subsystem: Vitamin B12 metabolism